# Biosynthesis of secondary metabolites - Alicyclobacillus dauci (part 1 of 2)
KEGG pathway adau01110
Organism: Alicyclobacillus dauci (Prokaryotes > Bacteria > Bacilli > Alicyclobacillus)
The steps and any description are KEGG's general ones. This genome's genes are matched to them by orthology.
Class: Pathway map

Valine/isoleucine biosynthesis, pyruvate => valine / 2-oxobutanoate => isoleucine (module M00019, complete in this genome)
1) Pyruvate <=> (S)-2-Acetolactate. (S)-2-Acetolactate + CO2 <=> 2 Pyruvate (R00226, EC 2.2.1.6). Catalysed by acetolactate synthase I/II/III large subunit: ilvB (NZD86_06775); acetolactate synthase I/III small subunit: ilvN (NZD86_06780).
2) (S)-2-Acetolactate <=> 3-Hydroxy-3-methyl-2-oxobutanoic acid (R05071, EC 1.1.1.86). Catalysed by ketol-acid reductoisomerase: ilvC (NZD86_06785).
3) 3-Hydroxy-3-methyl-2-oxobutanoic acid <=> (R)-2,3-Dihydroxy-3-methylbutanoate. (R)-2,3-Dihydroxy-3-methylbutanoate + NADP+ <=> 3-Hydroxy-3-methyl-2-oxobutanoic acid + NADPH + H+ (R04440, EC 1.1.1.86). Catalysed by ketol-acid reductoisomerase: ilvC.
Alternative to steps 2-3: (S)-2-Acetolactate => (R)-2,3-Dihydroxy-3-methylbutanoate. (R)-2,3-Dihydroxy-3-methylbutanoate + NADP+ <=> (S)-2-Acetolactate + NADPH + H+ (R04439, EC 1.1.1.86). Catalysed by ketol-acid reductoisomerase: ilvC.
4) (R)-2,3-Dihydroxy-3-methylbutanoate <=> 3-Methyl-2-oxobutanoic acid. (R)-2,3-Dihydroxy-3-methylbutanoate <=> 3-Methyl-2-oxobutanoic acid + H2O (R04441, EC 4.2.1.9). Catalysed by dihydroxy-acid dehydratase: ilvD (NZD86_06770).
5) 3-Methyl-2-oxobutanoic acid <=> L-Valine. L-Valine + 2-Oxoglutarate <=> 3-Methyl-2-oxobutanoic acid + L-Glutamate (R01214, EC 2.6.1.42). Catalysed by branched-chain amino acid aminotransferase: ilvE (NZD86_06765), NZD86_13235.
6) New starting compound: 2-Oxobutanoate <=> (S)-2-Aceto-2-hydroxybutanoate. Pyruvate + 2-Oxobutanoate <=> (S)-2-Aceto-2-hydroxybutanoate + CO2 (R08648, EC 2.2.1.6). Catalysed by acetolactate synthase I/II/III large subunit: ilvB; acetolactate synthase I/III small subunit: ilvN.
7) (S)-2-Aceto-2-hydroxybutanoate <=> (R)-3-Hydroxy-3-methyl-2-oxopentanoate (R05069, EC 1.1.1.86). Catalysed by ketol-acid reductoisomerase: ilvC.
8) (R)-3-Hydroxy-3-methyl-2-oxopentanoate <=> (R)-2,3-Dihydroxy-3-methylpentanoate. (R)-2,3-Dihydroxy-3-methylpentanoate + NADP+ <=> (R)-3-Hydroxy-3-methyl-2-oxopentanoate + NADPH + H+ (R05068, EC 1.1.1.86). Catalysed by ketol-acid reductoisomerase: ilvC.
9) (R)-2,3-Dihydroxy-3-methylpentanoate <=> (S)-3-Methyl-2-oxopentanoic acid. (R)-2,3-Dihydroxy-3-methylpentanoate <=> (S)-3-Methyl-2-oxopentanoic acid + H2O (R05070, EC 4.2.1.9). Catalysed by dihydroxy-acid dehydratase: ilvD.
10) (S)-3-Methyl-2-oxopentanoic acid <=> L-Isoleucine. L-Isoleucine + 2-Oxoglutarate <=> (S)-3-Methyl-2-oxopentanoic acid + L-Glutamate (R02199, EC 2.6.1.42). Catalysed by branched-chain amino acid aminotransferase: ilvE, NZD86_13235.

Riboflavin biosynthesis, plants and bacteria, GTP => riboflavin/FMN/FAD (module M00125, complete in this genome)
1) GTP <=> 2,5-Diamino-6-(5-phospho-D-ribosylamino)pyrimidin-4(3H)-one. GTP + 4 H2O <=> Formate + 2,5-Diamino-6-(5-phospho-D-ribosylamino)pyrimidin-4(3H)-one + 2 Orthophosphate (R00425, EC 3.5.4.25). Catalysed by 3,4-dihydroxy 2-butanone 4-phosphate synthase / GTP cyclohydrolase II: NZD86_05100.
2) 2,5-Diamino-6-(5-phospho-D-ribosylamino)pyrimidin-4(3H)-one <=> 5-Amino-6-(5'-phosphoribosylamino)uracil. 2,5-Diamino-6-(5-phospho-D-ribosylamino)pyrimidin-4(3H)-one + H2O <=> 5-Amino-6-(5'-phosphoribosylamino)uracil + Ammonia (R03459, EC 3.5.4.26). Catalysed by diaminohydroxyphosphoribosylaminopyrimidine deaminase / 5-amino-6-(5-phosphoribosylamino)uracil reductase: ribD (NZD86_05090).
3) 5-Amino-6-(5'-phosphoribosylamino)uracil <=> 5-Amino-6-(5'-phospho-D-ribitylamino)uracil. 5-Amino-6-(5'-phospho-D-ribitylamino)uracil + NADP+ <=> 5-Amino-6-(5'-phosphoribosylamino)uracil + NADPH + H+ (R03458, EC 1.1.1.193). Catalysed by diaminohydroxyphosphoribosylaminopyrimidine deaminase / 5-amino-6-(5-phosphoribosylamino)uracil reductase: ribD.
4) 5-Amino-6-(5'-phospho-D-ribitylamino)uracil <=> 5-Amino-6-(1-D-ribitylamino)uracil. 5-Amino-6-(5'-phospho-D-ribitylamino)uracil + H2O <=> 5-Amino-6-(1-D-ribitylamino)uracil + Orthophosphate (R07280, EC 3.1.3.104). Catalysed by 5-amino-6-(5-phospho-D-ribitylamino)uracil phosphatase: NZD86_15285.
5) New starting compound: D-Ribulose 5-phosphate <=> L-3,4-Dihydroxybutan-2-one 4-phosphate. D-Ribulose 5-phosphate <=> L-3,4-Dihydroxybutan-2-one 4-phosphate + Formate (R07281, EC 4.1.99.12). Catalysed by 3,4-dihydroxy 2-butanone 4-phosphate synthase / GTP cyclohydrolase II: NZD86_05100.
6) 5-Amino-6-(1-D-ribitylamino)uracil + L-3,4-Dihydroxybutan-2-one 4-phosphate <=> 6,7-Dimethyl-8-(D-ribityl)lumazine. 5-Amino-6-(1-D-ribitylamino)uracil + L-3,4-Dihydroxybutan-2-one 4-phosphate <=> 6,7-Dimethyl-8-(D-ribityl)lumazine + 2 H2O + Orthophosphate (R04457, EC 2.5.1.78). Catalysed by 6,7-dimethyl-8-ribityllumazine synthase: ribE (NZD86_05105).
7) 6,7-Dimethyl-8-(D-ribityl)lumazine <=> Riboflavin. 2 6,7-Dimethyl-8-(D-ribityl)lumazine <=> Riboflavin + 5-Amino-6-(1-D-ribitylamino)uracil (R00066, EC 2.5.1.9). Catalysed by riboflavin synthase: NZD86_05095.
8) Riboflavin <=> FMN. ATP + Riboflavin <=> ADP + FMN (R00549, EC 2.7.1.26). Catalysed by riboflavin kinase / FMN adenylyltransferase: NZD86_07500, NZD86_13755.
9) FMN <=> FAD. ATP + FMN <=> Diphosphate + FAD (R00161, EC 2.7.7.2). Catalysed by riboflavin kinase / FMN adenylyltransferase: NZD86_07500, NZD86_13755.

Lysine biosynthesis, DAP aminotransferase pathway, aspartate => lysine (module M00527, complete in this genome)
1) L-Aspartate <=> 4-Phospho-L-aspartate. ATP + L-Aspartate <=> ADP + 4-Phospho-L-aspartate (R00480, EC 2.7.2.4). Catalysed by aspartate kinase: dapG (NZD86_13710), NZD86_14845.
2) 4-Phospho-L-aspartate <=> L-Aspartate 4-semialdehyde. L-Aspartate 4-semialdehyde + Orthophosphate + NADP+ <=> 4-Phospho-L-aspartate + NADPH + H+ (R02291, EC 1.2.1.11). Catalysed by aspartate-semialdehyde dehydrogenase: NZD86_13715.
3) L-Aspartate 4-semialdehyde <=> (2S,4S)-4-Hydroxy-2,3,4,5-tetrahydrodipicolinate. L-Aspartate 4-semialdehyde + Pyruvate <=> (2S,4S)-4-Hydroxy-2,3,4,5-tetrahydrodipicolinate + H2O (R10147, EC 4.3.3.7). Catalysed by 4-hydroxy-tetrahydrodipicolinate synthase: dapA (NZD86_13705).
4) (2S,4S)-4-Hydroxy-2,3,4,5-tetrahydrodipicolinate <=> 2,3,4,5-Tetrahydrodipicolinate. 2,3,4,5-Tetrahydrodipicolinate + NAD+ + H2O <=> (2S,4S)-4-Hydroxy-2,3,4,5-tetrahydrodipicolinate + NADH + H+ (R04198, EC 1.17.1.8). Catalysed by 4-hydroxy-tetrahydrodipicolinate reductase: dapB (NZD86_12505). Alternatively: 2,3,4,5-Tetrahydrodipicolinate + NADP+ + H2O <=> (2S,4S)-4-Hydroxy-2,3,4,5-tetrahydrodipicolinate + NADPH + H+ (R04199, EC 1.17.1.8). Catalysed by 4-hydroxy-tetrahydrodipicolinate reductase: dapB.
5) 2,3,4,5-Tetrahydrodipicolinate <=> LL-2,6-Diaminoheptanedioate. LL-2,6-Diaminoheptanedioate + 2-Oxoglutarate <=> 2,3,4,5-Tetrahydrodipicolinate + L-Glutamate + H2O (R07613, EC 2.6.1.83). Catalysed by LL-diaminopimelate aminotransferase: NZD86_21020.
6) LL-2,6-Diaminoheptanedioate <=> meso-2,6-Diaminoheptanedioate (R02735, EC 5.1.1.7). Catalysed by diaminopimelate epimerase: dapF (NZD86_10280).
7) meso-2,6-Diaminoheptanedioate <=> L-Lysine. meso-2,6-Diaminoheptanedioate <=> L-Lysine + CO2 (R00451, EC 4.1.1.20). Catalysed by diaminopimelate decarboxylase: lysA (NZD86_19565).

Glyoxylate cycle (module M00012, complete in this genome)
1) Acetyl-CoA + Oxaloacetate <=> Citrate. Citrate + CoA <=> Acetyl-CoA + H2O + Oxaloacetate (R00351, EC 2.3.3.1, 2.3.3.5). Catalysed by citrate synthase: NZD86_06820, NZD86_08625.
2) Citrate <=> cis-Aconitate. Citrate <=> cis-Aconitate + H2O (R01325, EC 4.2.1.3). Catalysed by aconitate hydratase: acnA (NZD86_16875).
3) cis-Aconitate <=> Isocitrate. Isocitrate <=> cis-Aconitate + H2O (R01900, EC 4.2.1.3). Catalysed by aconitate hydratase: acnA.
4) Isocitrate <=> Glyoxylate. Isocitrate <=> Succinate + Glyoxylate (R00479, EC 4.1.3.1). Catalysed by isocitrate/methylisocitrate lyase: aceA (NZD86_09950).
5) Acetyl-CoA + Glyoxylate <=> (S)-Malate. (S)-Malate + CoA <=> Acetyl-CoA + H2O + Glyoxylate (R00472, EC 2.3.3.9). Catalysed by malate synthase: aceB (NZD86_12950).
6) (S)-Malate <=> Oxaloacetate. (S)-Malate + NAD+ <=> Oxaloacetate + NADH + H+ (R00342, EC 1.1.1.37). Catalysed by malate dehydrogenase: mdh (NZD86_05505), NZD86_08385.

Threonine biosynthesis, aspartate => homoserine => threonine (module M00018, complete in this genome)
1) L-Aspartate <=> 4-Phospho-L-aspartate. Reaction R00480 (dapG, NZD86_14845), as in step 1 of module M00527.
2) 4-Phospho-L-aspartate <=> L-Aspartate 4-semialdehyde. Reaction R02291 (NZD86_13715), as in step 2 of module M00527.
3) L-Aspartate 4-semialdehyde <=> L-Homoserine. L-Homoserine + NAD+ <=> L-Aspartate 4-semialdehyde + NADH + H+ (R01773, EC 1.1.1.3). Catalysed by homoserine dehydrogenase: NZD86_06760. Alternatively: L-Homoserine + NADP+ <=> L-Aspartate 4-semialdehyde + NADPH + H+ (R01775, EC 1.1.1.3). Catalysed by homoserine dehydrogenase: NZD86_06760.
4) L-Homoserine <=> O-Phospho-L-homoserine. ATP + L-Homoserine <=> ADP + O-Phospho-L-homoserine (R01771, EC 2.7.1.39). Catalysed by homoserine kinase: thrB (NZD86_15935).
5) O-Phospho-L-homoserine <=> L-Threonine. O-Phospho-L-homoserine + H2O <=> L-Threonine + Orthophosphate (R01466, EC 4.2.3.1). Catalysed by threonine synthase: thrC (NZD86_15940).

Leucine biosynthesis, 2-oxoisovalerate => 2-oxoisocaproate (module M00432, complete in this genome)
1) 3-Methyl-2-oxobutanoic acid + Acetyl-CoA <=> alpha-Isopropylmalate. alpha-Isopropylmalate + CoA <=> Acetyl-CoA + 3-Methyl-2-oxobutanoic acid + H2O (R01213, EC 2.3.3.13). Catalysed by 2-isopropylmalate synthase: NZD86_06790, NZD86_16000, cimA (NZD86_18550).
2) alpha-Isopropylmalate <=> (2R,3S)-3-Isopropylmalate. alpha-Isopropylmalate <=> 2-Isopropylmaleate + H2O (R03968, EC 4.2.1.33). Catalysed by 3-isopropylmalate/(R)-2-methylmalate dehydratase large subunit: leuC (NZD86_06800); 3-isopropylmalate/(R)-2-methylmalate dehydratase small subunit: leuD (NZD86_06805). Then: (2R,3S)-3-Isopropylmalate <=> 2-Isopropylmaleate + H2O (R04001, EC 4.2.1.33). Catalysed by 3-isopropylmalate/(R)-2-methylmalate dehydratase large subunit: leuC; 3-isopropylmalate/(R)-2-methylmalate dehydratase small subunit: leuD.
3) (2R,3S)-3-Isopropylmalate => 4-Methyl-2-oxopentanoate. (2R,3S)-3-Isopropylmalate + NAD+ <=> (2S)-2-Isopropyl-3-oxosuccinate + NADH + H+ (R04426, EC 1.1.1.85). Catalysed by 3-isopropylmalate dehydrogenase: leuB (NZD86_06795). Then: 4-Methyl-2-oxopentanoate + CO2 <=> (2S)-2-Isopropyl-3-oxosuccinate (R01652). Non-enzymatic.

C10-C20 isoprenoid biosynthesis, bacteria (module M00364, complete in this genome)
1) Dimethylallyl diphosphate + Isopentenyl diphosphate <=> Geranyl diphosphate. Dimethylallyl diphosphate + Isopentenyl diphosphate <=> Diphosphate + Geranyl diphosphate (R01658, EC 2.5.1.1). Catalysed by geranylgeranyl diphosphate synthase, type II: NZD86_11285.
2) Geranyl diphosphate + Isopentenyl diphosphate <=> trans,trans-Farnesyl diphosphate. Geranyl diphosphate + Isopentenyl diphosphate <=> Diphosphate + trans,trans-Farnesyl diphosphate (R02003, EC 2.5.1.10). Catalysed by geranylgeranyl diphosphate synthase, type II: NZD86_11285.
3) trans,trans-Farnesyl diphosphate + Isopentenyl diphosphate <=> Geranylgeranyl diphosphate. trans,trans-Farnesyl diphosphate + Isopentenyl diphosphate <=> Diphosphate + Geranylgeranyl diphosphate (R02061, EC 2.5.1.29). Catalysed by geranylgeranyl diphosphate synthase, type II: NZD86_11285.

Cysteine biosynthesis, serine => cysteine (module M00021, complete in this genome)
1) L-Serine <=> O-Acetyl-L-serine. L-Serine + Acetyl-CoA <=> O-Acetyl-L-serine + CoA (R00586, EC 2.3.1.30). Catalysed by serine O-acetyltransferase: NZD86_05085.
2) O-Acetyl-L-serine + Hydrogen sulfide <=> L-Cysteine. O-Acetyl-L-serine + Hydrogen sulfide <=> L-Cysteine + Acetate (R00897, EC 2.5.1.47). Catalysed by cysteine synthase: cysK (NZD86_05410), cysK (NZD86_18695), cysK (NZD86_23325).

Histidine biosynthesis, PRPP => histidine (module M00026, partly present)
1) 5-Phospho-alpha-D-ribose 1-diphosphate <=> 1-(5-Phospho-D-ribosyl)-ATP. 1-(5-Phospho-D-ribosyl)-ATP + Diphosphate <=> ATP + 5-Phospho-alpha-D-ribose 1-diphosphate (R01071, EC 2.4.2.17). Catalysed by ATP phosphoribosyltransferase: hisG (NZD86_16805).
2) 1-(5-Phospho-D-ribosyl)-ATP <=> Phosphoribosyl-AMP. 1-(5-Phospho-D-ribosyl)-ATP + H2O <=> Phosphoribosyl-AMP + Diphosphate (R04035, EC 3.6.1.31). Catalysed by phosphoribosyl-AMP cyclohydrolase / phosphoribosyl-ATP pyrophosphohydrolase: hisIE (NZD86_16775).
3) Phosphoribosyl-AMP <=> 5-(5-Phospho-D-ribosylaminoformimino)-1-(5-phosphoribosyl)-imidazole-4-carboxamide. Phosphoribosyl-AMP + H2O <=> 5-(5-Phospho-D-ribosylaminoformimino)-1-(5-phosphoribosyl)-imidazole-4-carboxamide (R04037, EC 3.5.4.19). Catalysed by phosphoribosyl-AMP cyclohydrolase / phosphoribosyl-ATP pyrophosphohydrolase: hisIE.
4) 5-(5-Phospho-D-ribosylaminoformimino)-1-(5-phosphoribosyl)-imidazole-4-carboxamide <=> N-(5'-Phospho-D-1'-ribulosylformimino)-5-amino-1-(5''-phospho-D-ribosyl)-4-imidazolecarboxamide (R04640, EC 5.3.1.16). Catalysed by phosphoribosylformimino-5-aminoimidazole carboxamide ribotide isomerase: hisA (NZD86_16785).
5) N-(5'-Phospho-D-1'-ribulosylformimino)-5-amino-1-(5''-phospho-D-ribosyl)-4-imidazolecarboxamide <=> D-erythro-1-(Imidazol-4-yl)glycerol 3-phosphate. N-(5'-Phospho-D-1'-ribulosylformimino)-5-amino-1-(5''-phospho-D-ribosyl)-4-imidazolecarboxamide + L-Glutamine <=> D-erythro-1-(Imidazol-4-yl)glycerol 3-phosphate + 1-(5'-Phosphoribosyl)-5-amino-4-imidazolecarboxamide + L-Glutamate (R04558, EC 4.3.2.10). Catalysed by imidazole glycerol-phosphate synthase subunit HisF: hisF (NZD86_16780); imidazole glycerol-phosphate synthase subunit HisH: hisH (NZD86_16790).
6) D-erythro-1-(Imidazol-4-yl)glycerol 3-phosphate <=> 3-(Imidazol-4-yl)-2-oxopropyl phosphate. D-erythro-1-(Imidazol-4-yl)glycerol 3-phosphate <=> 3-(Imidazol-4-yl)-2-oxopropyl phosphate + H2O (R03457, EC 4.2.1.19). Catalysed by imidazoleglycerol-phosphate dehydratase: hisB (NZD86_16795).
7) 3-(Imidazol-4-yl)-2-oxopropyl phosphate <=> L-Histidinol phosphate. L-Histidinol phosphate + 2-Oxoglutarate <=> 3-(Imidazol-4-yl)-2-oxopropyl phosphate + L-Glutamate (R03243, EC 2.6.1.9). Catalysed by histidinol-phosphate aminotransferase: hisC (NZD86_10765).
8) L-Histidinol phosphate <=> L-Histidinol. Reaction R03013. No gene is listed for this step.
9) L-Histidinol <=> L-Histidinal. L-Histidinol + NAD+ <=> L-Histidinal + NADH + H+ (R03012, EC 1.1.1.23). Catalysed by histidinol dehydrogenase: hisD (NZD86_16800).
10) L-Histidinal <=> L-Histidine. L-Histidinal + H2O + NAD+ <=> L-Histidine + NADH + H+ (R01163, EC 1.1.1.23). Catalysed by histidinol dehydrogenase: hisD.

Heme biosynthesis, plants and bacteria, glutamate => heme (module M00121, partly present)
1) L-Glutamate <=> L-Glutamyl-tRNA(Glu). tRNA(Glu) + L-Glutamate + ATP <=> L-Glutamyl-tRNA(Glu) + Diphosphate + AMP (R05578, EC 6.1.1.17). Catalysed by glutamyl-tRNA synthetase: gltX (NZD86_10775).
2) L-Glutamyl-tRNA(Glu) <=> (S)-4-Amino-5-oxopentanoate. L-Glutamyl-tRNA(Glu) + NADPH + H+ <=> (S)-4-Amino-5-oxopentanoate + tRNA(Glu) + NADP+ (R04109, EC 1.2.1.70). Catalysed by glutamyl-tRNA reductase: hemA (NZD86_10935).
3) (S)-4-Amino-5-oxopentanoate <=> 5-Aminolevulinate. 5-Aminolevulinate <=> (S)-4-Amino-5-oxopentanoate (R02272, EC 5.4.3.8). Catalysed by glutamate-1-semialdehyde 2,1-aminomutase: NZD86_08440, hemL (NZD86_10960).
4) 5-Aminolevulinate <=> Porphobilinogen. 2 5-Aminolevulinate <=> Porphobilinogen + 2 H2O (R00036, EC 4.2.1.24). Catalysed by porphobilinogen synthase: hemB (NZD86_10955).
5) Porphobilinogen <=> Hydroxymethylbilane. 4 Porphobilinogen + H2O <=> Hydroxymethylbilane + 4 Ammonia (R00084, EC 2.5.1.61). Catalysed by hydroxymethylbilane synthase: hemC (NZD86_10945).
6) Hydroxymethylbilane <=> Uroporphyrinogen III. Hydroxymethylbilane <=> Uroporphyrinogen III + H2O (R03165, EC 4.2.1.75). Catalysed by uroporphyrinogen-III synthase: NZD86_20940; uroporphyrinogen III methyltransferase / synthase: cobA (NZD86_04745).
7) Uroporphyrinogen III <=> Coproporphyrinogen III. Uroporphyrinogen III <=> Coproporphyrinogen III + 4 CO2 (R03197, EC 4.1.1.37). Catalysed by uroporphyrinogen decarboxylase: hemE (NZD86_08235).
8) Coproporphyrinogen III <=> Protoporphyrinogen IX. Reaction R03220 or R06895. No gene is listed for this step.
9) Protoporphyrinogen IX => Protoporphyrin. Reaction R03222 or R09489 or R12605. No gene is listed for this step.
10) Protoporphyrin <=> Heme. Protoporphyrin + Fe2+ <=> Heme + 2 H+ (R00310, EC 4.98.1.1). Catalysed by protoporphyrin/coproporphyrin ferrochelatase: hemH (NZD86_08230).

C5 isoprenoid biosynthesis, non-mevalonate pathway (module M00096, partly present)
1) D-Glyceraldehyde 3-phosphate + Pyruvate <=> 1-Deoxy-D-xylulose 5-phosphate. Pyruvate + D-Glyceraldehyde 3-phosphate <=> 1-Deoxy-D-xylulose 5-phosphate + CO2 (R05636, EC 2.2.1.7). Catalysed by 1-deoxy-D-xylulose-5-phosphate synthase: dxs (NZD86_11295).
2) 1-Deoxy-D-xylulose 5-phosphate <=> 2-C-Methyl-D-erythritol 4-phosphate. 2-C-Methyl-D-erythritol 4-phosphate + NADP+ <=> 1-Deoxy-D-xylulose 5-phosphate + NADPH + H+ (R05688, EC 1.1.1.267). Catalysed by 1-deoxy-D-xylulose-5-phosphate reductoisomerase: NZD86_13815.
3) 2-C-Methyl-D-erythritol 4-phosphate <=> 4-(Cytidine 5'-diphospho)-2-C-methyl-D-erythritol. Reaction R05633. No gene is listed for this step.
4) 4-(Cytidine 5'-diphospho)-2-C-methyl-D-erythritol <=> 2-Phospho-4-(cytidine 5'-diphospho)-2-C-methyl-D-erythritol. 4-(Cytidine 5'-diphospho)-2-C-methyl-D-erythritol + ATP <=> 2-Phospho-4-(cytidine 5'-diphospho)-2-C-methyl-D-erythritol + ADP (R05634, EC 2.7.1.148). Catalysed by 4-diphosphocytidyl-2-C-methyl-D-erythritol kinase: ispE (NZD86_01910).
5) 2-Phospho-4-(cytidine 5'-diphospho)-2-C-methyl-D-erythritol <=> 2-C-Methyl-D-erythritol 2,4-cyclodiphosphate. 2-Phospho-4-(cytidine 5'-diphospho)-2-C-methyl-D-erythritol <=> 2-C-Methyl-D-erythritol 2,4-cyclodiphosphate + CMP (R05637, EC 4.6.1.12). Catalysed by 2-C-methyl-D-erythritol 2,4-cyclodiphosphate synthase: ispF (NZD86_02180).
6) 2-C-Methyl-D-erythritol 2,4-cyclodiphosphate <=> 1-Hydroxy-2-methyl-2-butenyl 4-diphosphate. 2-C-Methyl-D-erythritol 2,4-cyclodiphosphate + 2 Reduced ferredoxin <=> 1-Hydroxy-2-methyl-2-butenyl 4-diphosphate + H2O + 2 Oxidized ferredoxin (R08689, EC 1.17.7.1). Catalysed by (E)-4-hydroxy-3-methylbut-2-enyl-diphosphate synthase: ispG (NZD86_16840). Alternatively: 1-Hydroxy-2-methyl-2-butenyl 4-diphosphate + H2O + Oxidized flavodoxin <=> 2-C-Methyl-D-erythritol 2,4-cyclodiphosphate + Reduced flavodoxin (R10859, EC 1.17.7.3). Catalysed by (E)-4-hydroxy-3-methylbut-2-enyl-diphosphate synthase: ispG.
7) 1-Hydroxy-2-methyl-2-butenyl 4-diphosphate <=> Isopentenyl diphosphate. 1-Hydroxy-2-methyl-2-butenyl 4-diphosphate + 2 Reduced ferredoxin + 2 H+ <=> Isopentenyl diphosphate + 2 Oxidized ferredoxin + H2O (R05884, EC 1.17.7.4). Catalysed by 4-hydroxy-3-methylbut-2-en-1-yl diphosphate reductase: NZD86_16225.
8) Isopentenyl diphosphate <=> Dimethylallyl diphosphate (R01123, EC 5.3.3.2). Catalysed by isopentenyl-diphosphate Delta-isomerase: fni (NZD86_04800).

Menaquinone biosynthesis, chorismate (+ polyprenyl-PP) => menaquinol (module M00116, partly present)
1) Chorismate <=> Isochorismate. Reaction R01717. No gene is listed for this step.
2) Isochorismate <=> 2-Succinyl-5-enolpyruvyl-6-hydroxy-3-cyclohexene-1-carboxylate. Reaction R08165. No gene is listed for this step.
3) 2-Succinyl-5-enolpyruvyl-6-hydroxy-3-cyclohexene-1-carboxylate <=> (1R,6R)-6-Hydroxy-2-succinylcyclohexa-2,4-diene-1-carboxylate. 2-Succinyl-5-enolpyruvyl-6-hydroxy-3-cyclohexene-1-carboxylate <=> (1R,6R)-6-Hydroxy-2-succinylcyclohexa-2,4-diene-1-carboxylate + Pyruvate (R08166, EC 4.2.99.20). Catalysed by 2-succinyl-6-hydroxy-2,4-cyclohexadiene-1-carboxylate synthase: menH (NZD86_10100).
4) (1R,6R)-6-Hydroxy-2-succinylcyclohexa-2,4-diene-1-carboxylate <=> 2-Succinylbenzoate. 2-Succinylbenzoate + H2O <=> (1R,6R)-6-Hydroxy-2-succinylcyclohexa-2,4-diene-1-carboxylate (R04031, EC 4.2.1.113). Catalysed by o-succinylbenzoate synthase: menC (NZD86_05745), menC (NZD86_20780).
5) 2-Succinylbenzoate <=> 2-Succinylbenzoyl-CoA. ATP + 2-Succinylbenzoate + CoA <=> AMP + Diphosphate + 2-Succinylbenzoyl-CoA (R04030, EC 6.2.1.26). Catalysed by o-succinylbenzoate---CoA ligase: NZD86_10085.
6) 2-Succinylbenzoyl-CoA <=> 1,4-Dihydroxy-2-naphthoyl-CoA. 2-Succinylbenzoyl-CoA <=> 1,4-Dihydroxy-2-naphthoyl-CoA + H2O (R07263, EC 4.1.3.36). Catalysed by naphthoate synthase: menB (NZD86_10080), menB (NZD86_19035).
7) 1,4-Dihydroxy-2-naphthoyl-CoA <=> 1,4-Dihydroxy-2-naphthoate. 1,4-Dihydroxy-2-naphthoyl-CoA + H2O <=> 1,4-Dihydroxy-2-naphthoate + CoA (R07262, EC 3.1.2.28). Catalysed by 1,4-dihydroxy-2-naphthoyl-CoA hydrolase: NZD86_15925.
8) 1,4-Dihydroxy-2-naphthoate + all-trans-Polyprenyl diphosphate <=> Demethylmenaquinol. all-trans-Polyprenyl diphosphate + 1,4-Dihydroxy-2-naphthoate <=> Demethylmenaquinol + Diphosphate + CO2 (R10757, EC 2.5.1.74). Catalysed by 1,4-dihydroxy-2-naphthoate polyprenyltransferase: NZD86_10075.
9) Demethylmenaquinol <=> Menaquinol. Demethylmenaquinol + S-Adenosyl-L-methionine <=> Menaquinol + S-Adenosyl-L-homocysteine (R09736, EC 2.1.1.163). Catalysed by demethylmenaquinone methyltransferase / 2-methoxy-6-polyprenyl-1,4-benzoquinol methylase: NZD86_12285.

Siroheme biosynthesis, glutamyl-tRNA => siroheme (module M00846, partly present)
1) L-Glutamyl-tRNA(Glu) <=> (S)-4-Amino-5-oxopentanoate. Reaction R04109 (hemA), as in step 2 of module M00121.
2) (S)-4-Amino-5-oxopentanoate <=> 5-Aminolevulinate. Reaction R02272 (NZD86_08440, hemL), as in step 3 of module M00121.
3) 5-Aminolevulinate <=> Porphobilinogen. Reaction R00036 (hemB), as in step 4 of module M00121.
4) Porphobilinogen <=> Hydroxymethylbilane. Reaction R00084 (hemC), as in step 5 of module M00121.
5) Hydroxymethylbilane <=> Uroporphyrinogen III. Reaction R03165 (NZD86_20940, cobA), as in step 6 of module M00121.
6) Uroporphyrinogen III <=> Precorrin 2. 2 S-Adenosyl-L-methionine + Uroporphyrinogen III <=> 2 S-Adenosyl-L-homocysteine + Precorrin 2 (R03194, EC 2.1.1.107). Catalysed by uroporphyrinogen III methyltransferase / synthase: cobA.
7) Precorrin 2 <=> Sirohydrochlorin. Precorrin 2 + NAD+ <=> Sirohydrochlorin + NADH + H+ (R03947, EC 1.3.1.76). Catalysed by precorrin-2 dehydrogenase: NZD86_04730.
8) Sirohydrochlorin <=> Siroheme. Reaction R02864. No gene is listed for this step.

Shikimate pathway, phosphoenolpyruvate + erythrose-4P => chorismate (module M00022, partly present)
1) Phosphoenolpyruvate + D-Erythrose 4-phosphate <=> 2-Dehydro-3-deoxy-D-arabino-heptonate 7-phosphate. Phosphoenolpyruvate + D-Erythrose 4-phosphate + H2O <=> 2-Dehydro-3-deoxy-D-arabino-heptonate 7-phosphate + Orthophosphate (R01826, EC 2.5.1.54). Catalysed by 3-deoxy-7-phosphoheptulonate synthase: aroF (NZD86_04965), aroF (NZD86_12450).
2) 2-Dehydro-3-deoxy-D-arabino-heptonate 7-phosphate <=> 3-Dehydroquinate. 2-Dehydro-3-deoxy-D-arabino-heptonate 7-phosphate <=> 3-Dehydroquinate + Orthophosphate (R03083, EC 4.2.3.4). Catalysed by 3-dehydroquinate synthase: aroB (NZD86_12410).
3) 3-Dehydroquinate <=> 3-Dehydroshikimate. 3-Dehydroquinate <=> 3-Dehydroshikimate + H2O (R03084, EC 4.2.1.10). Catalysed by 3-dehydroquinate dehydratase II: aroQ (NZD86_11175).
4) 3-Dehydroshikimate <=> Shikimate. Reaction R02413. No gene is listed for this step.
5) Shikimate <=> Shikimate 3-phosphate. ATP + Shikimate <=> ADP + Shikimate 3-phosphate (R02412, EC 2.7.1.71). Catalysed by shikimate kinase: NZD86_11135.
6) Shikimate 3-phosphate <=> 5-O-(1-Carboxyvinyl)-3-phosphoshikimate. Reaction R03460. No gene is listed for this step.
7) 5-O-(1-Carboxyvinyl)-3-phosphoshikimate <=> Chorismate. 5-O-(1-Carboxyvinyl)-3-phosphoshikimate <=> Chorismate + Orthophosphate (R01714, EC 4.2.3.5). Catalysed by chorismate synthase: aroC (NZD86_12405).

Ornithine-ammonia cycle (module M00978, partly present)
1) Ammonia <=> L-Glutamine. ATP + L-Glutamate + Ammonia <=> ADP + Orthophosphate + L-Glutamine (R00253, EC 6.3.1.2). Catalysed by glutamine synthetase: glnA (NZD86_03895), glnA (NZD86_13430).
2) L-Glutamine <=> Carbamoyl phosphate. 2 ATP + L-Glutamine + HCO3- + H2O <=> 2 ADP + Orthophosphate + L-Glutamate + Carbamoyl phosphate (R00575, EC 6.3.5.5). Catalysed by carbamoyl-phosphate synthase large subunit: carB (NZD86_14560); carbamoyl-phosphate synthase small subunit: carA (NZD86_14565).
3) Carbamoyl phosphate <=> L-Citrulline. Carbamoyl phosphate + L-Ornithine <=> Orthophosphate + L-Citrulline (R01398, EC 2.1.3.3). Catalysed by ornithine carbamoyltransferase: argF (NZD86_14860).
4) L-Citrulline <=> N-(L-Arginino)succinate. ATP + L-Citrulline + L-Aspartate <=> AMP + Diphosphate + N-(L-Arginino)succinate (R01954, EC 6.3.4.5). Catalysed by argininosuccinate synthase: NZD86_14855.
5) N-(L-Arginino)succinate <=> L-Arginine. N-(L-Arginino)succinate <=> Fumarate + L-Arginine (R01086, EC 4.3.2.1). Catalysed by argininosuccinate lyase: argH (NZD86_14850).
6) L-Arginine <=> CO2 + Ammonia. Reaction R13308. No gene is listed for this step.

Further reactions
3-Oxo-OPC8-CoA <=> OPC6-CoA. OPC6-CoA + Acetyl-CoA <=> CoA + 3-Oxo-OPC8-CoA (R07891, EC 2.3.1.16). Catalysed by acetyl-CoA acyltransferase: NZD86_18455, NZD86_04400, NZD86_16080.
3-Oxo-OPC6-CoA <=> OPC4-CoA. OPC4-CoA + Acetyl-CoA <=> CoA + 3-Oxo-OPC6-CoA (R07895, EC 2.3.1.16). Catalysed by acetyl-CoA acyltransferase: NZD86_18455, NZD86_04400, NZD86_16080.
3-Oxo-OPC4-CoA <=> (+)-7-Isojasmonic acid CoA. (+)-7-Isojasmonic acid CoA + Acetyl-CoA <=> CoA + 3-Oxo-OPC4-CoA (R07899, EC 2.3.1.16). Catalysed by acetyl-CoA acyltransferase: NZD86_18455, NZD86_04400, NZD86_16080.
Acetyl-CoA <=> Acetoacetyl-CoA. 2 Acetyl-CoA <=> CoA + Acetoacetyl-CoA (R00238, EC 2.3.1.16, 2.3.1.9). Catalysed by acetyl-CoA C-acetyltransferase: NZD86_02830, NZD86_18330, NZD86_18455, NZD86_22475; acetyl-CoA acyltransferase: NZD86_18455, NZD86_04400, NZD86_16080.
trans-Anhydromevalonate 5-phosphate <=> Isopentenyl phosphate. trans-Anhydromevalonate 5-phosphate <=> Isopentenyl phosphate + CO2 (R12895, EC 4.1.1.126). Catalysed by flavin prenyltransferase: NZD86_00420, NZD86_05805, NZD86_15415.
2-Phosphoglycolate <=> Glycolate. 2-Phosphoglycolate + H2O <=> Glycolate + Orthophosphate (R01334, EC 3.1.3.18). Catalysed by phosphoglycolate phosphatase: NZD86_16580.
Glycolate + Oxygen <=> Glyoxylate + Hydrogen peroxide (R00475, EC 1.1.3.15). Catalysed by glycolate dehydrogenase FAD-linked subunit: NZD86_01080, NZD86_12975; glycolate dehydrogenase iron-sulfur subunit: NZD86_01085, NZD86_12980.
Hydrogen peroxide <=> Oxygen. 2 Hydrogen peroxide <=> Oxygen + 2 H2O (R00009, EC 1.11.1.6). Catalysed by catalase: NZD86_17840.
Glycine <=> L-Serine. 5,10-Methylenetetrahydrofolate + Glycine + H2O <=> Tetrahydrofolate + L-Serine (R00945, EC 2.1.2.1). Catalysed by glycine hydroxymethyltransferase: NZD86_22340.
Hydroxypyruvate <=> D-Glycerate. D-Glycerate + NAD+ <=> Hydroxypyruvate + NADH + H+ (R01388, EC 1.1.1.81). Catalysed by glyoxylate/hydroxypyruvate/2-ketogluconate reductase: NZD86_07785.
Hydroxypyruvate <=> D-Glycerate. D-Glycerate + NADP+ <=> Hydroxypyruvate + NADPH + H+ (R01392, EC 1.1.1.79, 1.1.1.81). Catalysed by glyoxylate/hydroxypyruvate/2-ketogluconate reductase: NZD86_07785.
Glycine <=> Ammonia. Glycine + Tetrahydrofolate + NAD+ <=> 5,10-Methylenetetrahydrofolate + Ammonia + CO2 + NADH + H+ (R01221, EC 1.4.1.27). Catalysed by glycine cleavage system P protein (glycine dehydrogenase) subunit 1: gcvPA (NZD86_11160); glycine cleavage system P protein (glycine dehydrogenase) subunit 2: gcvPB (NZD86_11165); dihydrolipoyl dehydrogenase: lpdA (NZD86_20540); glycine cleavage system T protein (aminomethyltransferase): gcvT (NZD86_11155); glycine cleavage system H protein: gcvH (NZD86_12255).
4-Hydroxy-3-polyprenylbenzoate <=> 2-Polyprenylphenol. 2-Polyprenylphenol + CO2 <=> 4-Hydroxy-3-polyprenylbenzoate (R04985, EC 4.1.1.98). Catalysed by flavin prenyltransferase: NZD86_00420, NZD86_05805, NZD86_15415.
2-Methoxy-6-all-trans-polyprenyl-1,4-benzoquinol <=> 5-Methoxy-2-methyl-3-(all-trans-polyprenyl)benzene-1,4-diol. S-Adenosyl-L-methionine + 2-Methoxy-6-all-trans-polyprenyl-1,4-benzoquinol <=> S-Adenosyl-L-homocysteine + 5-Methoxy-2-methyl-3-(all-trans-polyprenyl)benzene-1,4-diol (R09737, EC 2.1.1.201). Catalysed by demethylmenaquinone methyltransferase / 2-methoxy-6-polyprenyl-1,4-benzoquinol methylase: NZD86_12285.
Anthraniloyl-CoA <=> 2-Methylquinolin-4-ol. Anthraniloyl-CoA + 2 Malonyl-CoA <=> 2-Methylquinolin-4-ol + 3 CO2 + 3 CoA (R12049, EC 2.3.1.-). Catalysed by acyl carrier protein: acpP (NZD86_04990), acpP (NZD86_14360).
Indoleglycerol phosphate <=> Indole. Indoleglycerol phosphate <=> Indole + D-Glyceraldehyde 3-phosphate (R02340, EC 4.2.1.20). Catalysed by tryptophan synthase alpha chain: trpA (NZD86_12445); tryptophan synthase beta chain: trpB (NZD86_12440).
L-Methionine <=> S-Adenosyl-L-methionine. Orthophosphate + Diphosphate + S-Adenosyl-L-methionine <=> ATP + L-Methionine + H2O (R00177, EC 2.5.1.6). Catalysed by S-adenosylmethionine synthetase: metK (NZD86_03955).
Phosphoenolpyruvate <=> 3-Phosphonopyruvate (R00661, EC 5.4.2.9). Catalysed by phosphoenolpyruvate phosphomutase: aepX (NZD86_21650).
3-Phosphonopyruvate <=> Phosphonoacetaldehyde. 3-Phosphonopyruvate <=> Phosphonoacetaldehyde + CO2 (R04053, EC 4.1.1.82). Catalysed by phosphonopyruvate decarboxylase: aepY (NZD86_21655).
Chorismate <=> Anthranilate. Chorismate + Ammonia <=> Anthranilate + Pyruvate + H2O (R00985, EC 4.1.3.27). Catalysed by anthranilate synthase component II: NZD86_15005.
Chorismate <=> Anthranilate. Chorismate + L-Glutamine <=> Anthranilate + Pyruvate + L-Glutamate (R00986, EC 4.1.3.27). Catalysed by anthranilate synthase component II: NZD86_15005.
Anthranilate <=> N-(5-Phospho-D-ribosyl)anthranilate. N-(5-Phospho-D-ribosyl)anthranilate + Diphosphate <=> Anthranilate + 5-Phospho-alpha-D-ribose 1-diphosphate (R01073, EC 2.4.2.18). Catalysed by anthranilate phosphoribosyltransferase: trpD (NZD86_12425).
1-(2-Carboxyphenylamino)-1-deoxy-D-ribulose 5-phosphate <=> Indoleglycerol phosphate. 1-(2-Carboxyphenylamino)-1-deoxy-D-ribulose 5-phosphate <=> Indoleglycerol phosphate + CO2 + H2O (R03508, EC 4.1.1.48). Catalysed by indole-3-glycerol phosphate synthase: trpC (NZD86_12430).
Indoleglycerol phosphate <=> L-Tryptophan. L-Serine + Indoleglycerol phosphate <=> L-Tryptophan + D-Glyceraldehyde 3-phosphate + H2O (R02722, EC 4.2.1.20). Catalysed by tryptophan synthase alpha chain: trpA; tryptophan synthase beta chain: trpB.
L-Aspartate <=> beta-Alanine. L-Aspartate <=> beta-Alanine + CO2 (R00489, EC 4.1.1.11). Catalysed by aspartate 1-decarboxylase: NZD86_09490.
dTDP-glucose <=> dTDP-4-oxo-6-deoxy-D-glucose. dTDP-glucose <=> dTDP-4-oxo-6-deoxy-D-glucose + H2O (R06513, EC 4.2.1.46). Catalysed by dTDP-glucose 4,6-dehydratase: rfbB (NZD86_10680).
dTDP-4-oxo-6-deoxy-D-glucose <=> dTDP-4-dehydro-beta-L-rhamnose (R06514, EC 5.1.3.13). Catalysed by dTDP-4-dehydrorhamnose 3,5-epimerase: rfbC (NZD86_04065).
Chorismate <=> Prephenate (R01715, EC 5.4.99.5). Catalysed by chorismate mutase: aroH (NZD86_12420).
Phenylpyruvate <=> L-Phenylalanine. L-Phenylalanine + 2-Oxoglutarate <=> Phenylpyruvate + L-Glutamate (R00694, EC 2.6.1.1, 2.6.1.9). Catalysed by aspartate aminotransferase: NZD86_22515; histidinol-phosphate aminotransferase: hisC.
Fe-coproporphyrin III <=> Heme. Fe-coproporphyrin III + 2 Hydrogen peroxide <=> Heme + 2 CO2 + 4 H2O (R11522, EC 1.3.98.5). Catalysed by hydrogen peroxide-dependent heme synthase: NZD86_11435.
trans,trans-Farnesyl diphosphate <=> di-trans,poly-cis-Undecaprenyl diphosphate. trans,trans-Farnesyl diphosphate + 8 Isopentenyl diphosphate <=> di-trans,poly-cis-Undecaprenyl diphosphate + 8 Diphosphate (R06447, EC 2.5.1.31). Catalysed by undecaprenyl diphosphate synthase: NZD86_13825.
trans,trans-Farnesyl diphosphate <=> all-trans-Heptaprenyl diphosphate. trans,trans-Farnesyl diphosphate + 4 Isopentenyl diphosphate <=> all-trans-Heptaprenyl diphosphate + 4 Diphosphate (R09247, EC 2.5.1.30). Catalysed by heptaprenyl diphosphate synthase component 2: NZD86_12290.
Acyl-carrier protein + Malonyl-CoA <=> Malonyl-[acyl-carrier protein]. Malonyl-CoA + Acyl-carrier protein <=> CoA + Malonyl-[acyl-carrier protein] (R01626, EC 2.3.1.39). Catalysed by [acyl-carrier-protein] S-malonyltransferase: fabD (NZD86_14370).
Acetyl-CoA <=> Malonyl-CoA. ATP + Acetyl-CoA + HCO3- <=> ADP + Orthophosphate + Malonyl-CoA (R00742, EC 6.4.1.2). Catalysed by acetyl-CoA carboxylase, biotin carboxylase subunit: NZD86_09680, accC (NZD86_11235); acetyl-CoA carboxylase carboxyl transferase subunit alpha: NZD86_05460; acetyl-CoA carboxylase carboxyl transferase subunit beta: accD (NZD86_05455); acetyl-CoA carboxylase biotin carboxyl carrier protein: NZD86_09685, accB (NZD86_11230).
Acetaldehyde <=> Acetate. Acetaldehyde + NAD+ + H2O <=> Acetate + NADH + H+ (R00710, EC 1.2.1.3). Catalysed by aldehyde dehydrogenase (NAD+): NZD86_05825, NZD86_06205.
